UDP-N-acetyl-D-galactosamine biosynthesis III in Anaerostipes caccae L1-92
Subsystem of Generated by homology with MetaCyc database (JunGeng/Microbiota-D3), a genome-scale metabolic model of Anaerostipes caccae L1-92. It holds 4 reactions and 3 genes.

1. galactosamine-1-phosphate N-acetyltransferase (RXN-19880)
   acetyl-CoA + alpha-D-galactosamine-1-phosphate => CoA + N-acetyl-alpha-D-galactosamine 1-phosphate + H+  (system)
   Genes: WP_006566847.1

2. UDP-N-acetylgalactosamine diphosphorylase (RXN-13760), EC 2.7.7.83
   N-acetyl-alpha-D-galactosamine 1-phosphate + H+ + UTP => UDP-N-acetyl-alpha-D-galactosamine + diphosphate  (system)
   Genes: WP_006566847.1

3. phosphohexose isomerase;phosphoglucose isomerase;glucose-6-phosphate isomerase;Glucose-6-phosphate isomerase;glucose 6-phosphate isomerase (PGLUCISOM-RXN), EC 5.3.1.9
   D-glucose-6-phosphate <=> beta-D-fructofuranose 6-phosphate  (system)
   Genes: LCQ53_RS07035 [WP_006568159.1]

4. glutamine:fructose-6-phosphate amidotransferase;D-glucosamine-6-phosphate synthase;glutaminemdashfructose-6-phosphate transaminase;glucosamine:fructose-6-phosphate aminotransferase;L-glutaminemdashD-fructose-6-phosphate aminotransferase;glucosamine-fructose-6-phosphate aminotransferase (L-GLN-FRUCT-6-P-AMINOTRANS-RXN), EC 2.6.1.16
   beta-D-fructofuranose 6-phosphate + L-glutamine <=> D-Glucosamine phosphate + L-glutamate  (system)
   Genes: WP_006566538.1

Genes: WP_006566538.1, WP_006566847.1, LCQ53_RS07035